AGORA 1.03 Clostridium sticklandii DSM 519: Citric acid cycle
Organism: Clostridium sticklandii DSM 519
13 reactions and 17 genes.

- Isocitrate + NAD+ <-> 2-Oxoglutarate + CO2 + NADH in the cytosol. isocitrate dehydrogenase NAD (EC 1.1.1.286, 1.1.1.41), encoded by 499177.3.peg.1231.
- CO2 + Reduced ferredoxin + Succinyl-CoA <-> 2-Oxoglutarate + CoA + Oxidized ferredoxin + H+ in the cytosol. 2-oxoglutarate synthase (rev), encoded by 499177.3.peg.1145 or 499177.3.peg.1146 or 499177.3.peg.1147 or 499177.3.peg.1462 or 499177.3.peg.1464 or 499177.3.peg.1465 or 499177.3.peg.484 or 499177.3.peg.485 or 499177.3.peg.487.
- Citrate + CoA + H+ <-> Acetyl-CoA + H2O + Oxaloacetate in the cytosol. Oxaloacetate synthase, reversible, encoded by 499177.3.peg.1232.
- (S)-malate(2-) + NAD+ <-> H+ + NADH + Oxaloacetate in the cytosol. Malate Dehydrogenase (EC 1.1.1.299, 1.1.1.37), encoded by 499177.3.peg.1935.
- ITP(3-) + Oxaloacetate -> CO2 + IDP(3-) + Phosphoenolpyruvate in the cytosol. ITP oxaloacetate carboxy lyase adding ITP phosphoenolpyruvate forming, irreversible, encoded by g.1828.peg.810.
- ATP + Oxaloacetate <-> ADP + CO2 + Phosphoenolpyruvate in the cytosol. phosphoenolpyruvate carboxykinase, encoded by 499177.3.peg.873.
- FADH2 + Ubiquinone-8 <-> FAD + Ubiquinol-8 in the cytosol. succinate dehyrdogenase, no gene assigned.
- Fumarate + Menaquinol 8 -> Menaquinone 8 + Succinate in the cytosol. fumarate reductase, no gene assigned.
- FAD + Succinate <-> FADH2 + Fumarate in the cytosol. succinate dehydrogenase (EC 1.3.5.1), no gene assigned.
- 2-Demethylmenaquinol 8 + Fumarate -> 2-Demethylmenaquinone 8 + Succinate in the cytosol. fumarate reductase (EC 1.3.99.1), no gene assigned.
- ATP + CoA + Succinate <-> ADP + phosphate + Succinyl-CoA in the cytosol. succinyl-CoA synthetase (ADP-forming) (EC 6.2.1.5), encoded by g.1828.peg.1549 and unknown gene.
- Fumarate + Ubiquinol-8 -> Ubiquinone-8 + Succinate in the cytosol. fumarate reductase, no gene assigned.
- Fumarate + H2O <-> (S)-malate(2-) in the cytosol. Fumarase (EC 4.2.1.2), encoded by 499177.3.peg.1057 or 499177.3.peg.1058.